One subsystem of C_difficile_630 (cumbof/muODE), a genome-scale metabolic model of an organism or community that the file does not name: 4 reactions and 5 genes.

1. 1-Deoxy-D-xylulose-5-phosphate pyruvate-lyase (carboxylating), EC 2.2.1.7
   H+ + Pyruvate + Glyceraldehyde3-phosphate → CO2 + 1-deoxy-D-xylulose5-phosphate  (cytosol)
   Genes: NC_009089_1_1239
   KEGG R05636; MetaNetX MNXR97831

2. thiazole synthase, EC 2.8.1.10
   1-deoxy-D-xylulose5-phosphate + C-terminal Gly-NH-CH(2)-C(O)SH residue + Iminoglycine → 2 H2O + (2R,5Z)-4-methyl-5-[2-(phosphonatooxy)ethylidene]-2,5-dihydro-1,3-thiazole-2-carboxylate + C-terminal Gly-Gly residue  (cytosol)
   Genes: NC_009089_1_1761

3. RXN-9787, EC 2.8.1.7
   L-Cysteine + a [ThiI sulfur-carrier protein]-L-cysteine → L-Alanine + a ThiI persulfide  (cytosol)
   Genes: NC_009089_1_1315 or NC_009089_1_3807 or NC_009089_1_769

4. RXN-9788, EC 2.8.1.7
   2 Reducedferredoxin + a ThiI persulfide + Adenylated-ThiS-Proteins → AMP + 2 Oxidizedferredoxin + a [ThiI sulfur-carrier protein]-L-cysteine + C-terminal Gly-NH-CH(2)-C(O)SH residue  (cytosol)
   Genes: NC_009089_1_1315 or NC_009089_1_3807 or NC_009089_1_769

Genes: NC_009089_1_1239, NC_009089_1_1315, NC_009089_1_3807, NC_009089_1_769, NC_009089_1_1761

Subsystem: thiazole component of thiamine diphosphate biosynthesis II